One subsystem of AGORA2 Enterococcus faecium E1634, a genome-scale metabolic model of Enterococcus faecium E1634, version 2.01: 156 reactions and 171 genes.

1. 1,2 diacylglycerol transport (extracellular to cytoplasm, n-C18:0)
   1,2-Diacyl-sn-glycerol (dioctadecanoyl, n-C18:0) [extracellular space] => 1,2-Diacyl-sn-glycerol (dioctadecanoyl, n-C18:0) [cytosol]

2. 1,5-Diaminopentane (cadaverine) export
   1,5-Diaminopentane [cytosol] => 1,5-Diaminopentane [extracellular space]

3. 2-Oxobutanoate transport via proton symport, reversible
   2-Oxobutanoate [extracellular space] + proton [extracellular space] <=> 2-Oxobutanoate [cytosol] + proton [cytosol]

4. Acetaldehyde Reversible Transport
   Acetaldehyde [extracellular space] <=> Acetaldehyde [cytosol]

5. N-acetylglucosamine transport via proton symport irreversible
   N-acetyl-D-glucosamine [extracellular space] + proton [extracellular space] => N-acetyl-D-glucosamine [cytosol] + proton [cytosol]

6. N-Acetyl-D-glucosamine transport via PEP:Pyr PTS, EC 2.7.1.69
   N-acetyl-D-glucosamine [extracellular space] + Phosphoenolpyruvate [cytosol] => N-acetyl-D-glucosamine 6-phosphate(2-) [cytosol] + Pyruvate [cytosol]
   Genes: OIW_RS17635 and (OIW_RS12255 or OIW_RS09715) and (OIW_RS12255 or OIW_RS09715) and unknown gene

7. R acetoin diffusion
   (R)-Acetoin [extracellular space] <=> (R)-Acetoin [cytosol]

8. acetate transporter
   Acetate [extracellular space] <=> Acetate [cytosol]

9. Adenosine Transport Cnt3
   Adenosine [extracellular space] + proton [extracellular space] <=> Adenosine [cytosol] + proton [cytosol]

10. Adenosylcobalamin transport via ABC system
   Adenosylcobalamin [extracellular space] + ATP [cytosol] + Water [cytosol] => Adenosylcobalamin [cytosol] + ADP [cytosol] + proton [cytosol] + hydrogenphosphate [cytosol]
   Genes: 1138910.3.429_58.peg

11. L-alanyl-L-aspartate transport via ABC system
   L-alanyl-L-aspartate [extracellular space] + ATP [cytosol] + Water [cytosol] => ADP [cytosol] + L-alanyl-L-aspartate [cytosol] + proton [cytosol] + hydrogenphosphate [cytosol]
   Genes: (OIW_RS15175 or OIW_RS11345) or (OIW_RS15185 or OIW_RS11335) or (OIW_RS15180 or OIW_RS11350) or (OIW_RS11330 or OIW_RS15200)

12. L-alanyl-L-glutamine transport via ABC system
   L-alanyl-L-glutamine [extracellular space] + ATP [cytosol] + Water [cytosol] => ADP [cytosol] + L-alanyl-L-glutamine [cytosol] + proton [cytosol] + hydrogenphosphate [cytosol]
   Genes: (OIW_RS15175 or OIW_RS11345) or (OIW_RS11335 or OIW_RS15185) or (OIW_RS11350 or OIW_RS15180) or (OIW_RS15200 or OIW_RS11330)

13. L-alanyl-L-glutamate transport via ABC system
   L-alanyl-L-glutamate [extracellular space] + ATP [cytosol] + Water [cytosol] => ADP [cytosol] + L-alanyl-L-glutamate [cytosol] + proton [cytosol] + hydrogenphosphate [cytosol]
   Genes: (OIW_RS11345 or OIW_RS15175) or (OIW_RS11335 or OIW_RS15185) or (OIW_RS15180 or OIW_RS11350) or (OIW_RS11330 or OIW_RS15200)

14. L-alanylglycine transport via ABC system
   L-alanylglycine [extracellular space] + ATP [cytosol] + Water [cytosol] => ADP [cytosol] + L-alanylglycine [cytosol] + proton [cytosol] + hydrogenphosphate [cytosol]
   Genes: (OIW_RS15175 or OIW_RS11345) or (OIW_RS11335 or OIW_RS15185) or (OIW_RS11350 or OIW_RS15180) or (OIW_RS15200 or OIW_RS11330)

15. L-alanyl-L-histidine transport via ABC system
   L-alanyl-L-histidine [extracellular space] + ATP [cytosol] + Water [cytosol] => ADP [cytosol] + L-alanyl-L-histidine [cytosol] + proton [cytosol] + hydrogenphosphate [cytosol]
   Genes: (OIW_RS11345 or OIW_RS15175) or (OIW_RS15185 or OIW_RS11335) or (OIW_RS11350 or OIW_RS15180) or (OIW_RS15200 or OIW_RS11330)

16. L-alanyl-L-leucine transport via ABC system
   L-alanyl-L-leucine [extracellular space] + ATP [cytosol] + Water [cytosol] => ADP [cytosol] + L-alanyl-L-leucine [cytosol] + proton [cytosol] + hydrogenphosphate [cytosol]
   Genes: (OIW_RS15175 or OIW_RS11345) or (OIW_RS11335 or OIW_RS15185) or (OIW_RS11350 or OIW_RS15180) or (OIW_RS11330 or OIW_RS15200)

17. Transport of Alanine via Pat4
   L-alanine [extracellular space] <=> L-alanine [cytosol]
   Genes: 1138910.3.1087.peg or 1138910.3.1710.peg

18. L-alanyl-L-threonine transport via ABC system
   L-alanyl-L-threonine [extracellular space] + ATP [cytosol] + Water [cytosol] => ADP [cytosol] + L-alanyl-L-threonine [cytosol] + proton [cytosol] + hydrogenphosphate [cytosol]
   Genes: (OIW_RS11345 or OIW_RS15175) or (OIW_RS11335 or OIW_RS15185) or (OIW_RS15180 or OIW_RS11350) or (OIW_RS11330 or OIW_RS15200)

19. arbutin transport via PEP:Pyr PTS
   Arbutin [extracellular space] + Phosphoenolpyruvate [cytosol] => Arbutin 6-phosphate [cytosol] + Pyruvate [cytosol]
   Genes: (OIW_RS13110 or OIW_RS10275 or OIW_RS14210) and unknown gene and OIW_RS17635 and (OIW_RS10275 or OIW_RS14210 or OIW_RS13110) and (OIW_RS13110 or OIW_RS14210 or OIW_RS10275)

20. L-arabinose transport via ABC system, EC 3.6.3.17
   L-arabinose [extracellular space] + ATP [cytosol] + Water [cytosol] => ADP [cytosol] + L-arabinose [cytosol] + proton [cytosol] + hydrogenphosphate [cytosol]
   Genes: (OIW_RS16320 and OIW_RS16315 and OIW_RS16325) or OIW_RS15125 or OIW_RS08865 or OIW_RS08860 or OIW_RS08855

21. L-arabinose transport via proton symport
   L-arabinose [extracellular space] + proton [extracellular space] <=> L-arabinose [cytosol] + proton [cytosol]
   Genes: OIW_RS15495

22. L arginine transport in via proton symport
   L-arginine [extracellular space] + proton [extracellular space] => L-arginine [cytosol] + proton [cytosol]

23. Y+Lat2 Utilized Transport
   L-arginine [extracellular space] + Ornithine [cytosol] <=> L-arginine [cytosol] + Ornithine [extracellular space]
   Genes: 1138910.3.1700.peg or 1138910.3.1802.peg or 1138910.3.750.peg

24. arsenobetaine transport in via ABC system
   Arsenobetaine [extracellular space] + ATP [cytosol] + Water [cytosol] => ADP [cytosol] + Arsenobetaine [cytosol] + proton [cytosol] + hydrogenphosphate [cytosol]
   Genes: OIW_RS15685 and OIW_RS15690 and OIW_RS15685

25. Biotin transport via ABC system
   ATP [cytosol] + Biotin [extracellular space] + Water [cytosol] => ADP [cytosol] + Biotin [cytosol] + proton [cytosol] + hydrogenphosphate [cytosol]
   Genes: 1138910.3.1109_16.peg

26. Calcium transport via proton antiport, irreversible
   calcium(2+) [extracellular space] + proton [cytosol] => calcium(2+) [cytosol] + proton [extracellular space]

27. cadmium transport out via ABC system, EC 3.6.3.3, 3.6.3.46
   ATP [cytosol] + Cadmium [cytosol] + Water [cytosol] => ADP [cytosol] + Cadmium [extracellular space] + proton [cytosol] + hydrogenphosphate [cytosol]
   Genes: OIW_RS12810 or OIW_RS12805 or OIW_RS17935 or OIW_RS12835 or OIW_RS17950 or OIW_RS08715 or OIW_RS17995 or OIW_RS17775 or OIW_RS17985

28. cadmium transport out via antiport, reversible
   Cadmium [cytosol] + proton [extracellular space] + potassium [extracellular space] <=> Cadmium [extracellular space] + proton [cytosol] + potassium [cytosol]
   Genes: OIW_RS17530

29. potassium transport via uniport reversible (facilitated diffusion)
   potassium [extracellular space] <=> potassium [cytosol]

30. potassium proton antiporter irreversible
   proton [extracellular space] + potassium [cytosol] => proton [cytosol] + potassium [extracellular space]
   Genes: (OIW_RS15350 or OIW_RS13555) or OIW_RS17510

31. Zinc transport out via antiport
   proton [extracellular space] + potassium [extracellular space] + Zinc [cytosol] <=> proton [cytosol] + potassium [cytosol] + Zinc [extracellular space]
   Genes: OIW_RS17530

32. zinc transport via ABC system, EC 3.6.3.5
   ATP [cytosol] + Water [cytosol] + Zinc [extracellular space] => ADP [cytosol] + proton [cytosol] + hydrogenphosphate [cytosol] + Zinc [cytosol]
   Genes: OIW_RS12460 and OIW_RS12465 and OIW_RS12455

33. cellobiose transport via PEPPyr PTS
   cellobiose [extracellular space] + Phosphoenolpyruvate [cytosol] => 6-Phospho-beta-D-glucosyl-(1,4)-D-glucose [cytosol] + Pyruvate [cytosol]
   Genes: ((OIW_RS10415 or OIW_RS17290 or OIW_RS16360) and (OIW_RS10410 or OIW_RS09615 or OIW_RS17295 or OIW_RS16350 or OIW_RS10430 or OIW_RS09700 or OIW_RS15590)) or (OIW_RS13300 or OIW_RS10420 or OIW_RS17285 or OIW_RS16370)

34. L-cysteinylglycine transport via ABC system
   ATP [cytosol] + L-cysteinylglycine [extracellular space] + Water [cytosol] => ADP [cytosol] + L-cysteinylglycine [cytosol] + proton [cytosol] + hydrogenphosphate [cytosol]
   Genes: (OIW_RS15175 or OIW_RS11345) or (OIW_RS15185 or OIW_RS11335) or (OIW_RS11350 or OIW_RS15180) or (OIW_RS15200 or OIW_RS11330)

35. choline transport via ABC system
   ATP [cytosol] + Choline [extracellular space] + Water [cytosol] => ADP [cytosol] + Choline [cytosol] + proton [cytosol] + hydrogenphosphate [cytosol]
   Genes: OIW_RS10895 and OIW_RS10900 and OIW_RS10905 and OIW_RS10890

36. choline transport via proton symport, reversible
   Choline [extracellular space] + proton [extracellular space] <=> Choline [cytosol] + proton [cytosol]
   Genes: OIW_RS12000 or OIW_RS15340

37. Choline ABC transport
   ATP [cytosol] + Choline sulfate [extracellular space] + Water [cytosol] => ADP [cytosol] + Choline sulfate [cytosol] + proton [cytosol] + hydrogenphosphate [cytosol]
   Genes: OIW_RS10890 and OIW_RS10895 and OIW_RS10900 and OIW_RS10905

38. CO2 Transporter via Diffusion
   Carbon dioxide [extracellular space] <=> Carbon dioxide [cytosol]

39. cobalt transport in/out via permease (no H+)
   Co2+ [cytosol] <=> Co2+ [extracellular space]
   Genes: OIW_RS17165

40. L-carnitine transport via ABC system
   ATP [cytosol] + L-Carnitine [extracellular space] + Water [cytosol] => ADP [cytosol] + L-Carnitine [cytosol] + proton [cytosol] + hydrogenphosphate [cytosol]
   Genes: OIW_RS10890 and OIW_RS10900 and OIW_RS10895 and OIW_RS10905

41. Crotono-betaine ABC transport
   ATP [cytosol] + crotonobetaine [extracellular space] + Water [cytosol] => ADP [cytosol] + crotonobetaine [cytosol] + proton [cytosol] + hydrogenphosphate [cytosol]
   Genes: OIW_RS15685 and OIW_RS15685 and OIW_RS15690

42. D-Alanine Transport via Proton Symport
   D-alanine [extracellular space] + proton [extracellular space] <=> D-alanine [cytosol] + proton [cytosol]
   Genes: OIW_RS11090 or (unknown gene and OIW_RS11090)

43. Gemcitabine (2,2-difluorodeoxycytidine) Purine nucleoside ABC transporter
   ATP [cytosol] + Gemcitabine [extracellular space] + Water [cytosol] => ADP [cytosol] + Gemcitabine [cytosol] + proton [cytosol] + hydrogenphosphate [cytosol]

44. 2,2-Difluorodeoxyuridine export
   2,2-Difluorodeoxyuridine [cytosol] => 2,2-Difluorodeoxyuridine [extracellular space]

45. L-Dopa/Dopamine antiport
   L-dopa [extracellular space] + Dopamine [cytosol] <=> L-dopa [cytosol] + Dopamine [extracellular space]
   Genes: 1138910.3.875.peg

46. L-Dopa/Dopamine antiport via Na+ and proton
   L-dopa [extracellular space] + Dopamine [cytosol] + proton [cytosol] + Sodium [extracellular space] <=> L-dopa [cytosol] + Dopamine [extracellular space] + proton [extracellular space] + Sodium [cytosol]
   Genes: 1138910.3.874.peg

47. Deoxyribose transport via ABC system
   ATP [cytosol] + 2-deoxy-D-ribose [extracellular space] + Water [cytosol] => ADP [cytosol] + 2-deoxy-D-ribose [cytosol] + proton [cytosol] + hydrogenphosphate [cytosol]
   Genes: unknown genes and OIW_RS09930 and unknown gene

48. d_Serine transport via proton symport
   proton [extracellular space] + D-serine [extracellular space] <=> proton [cytosol] + D-serine [cytosol]
   Genes: OIW_RS11090

49. ethanol reversible transport via proton symport
   Ethanol [extracellular space] + proton [extracellular space] <=> Ethanol [cytosol] + proton [cytosol]

50. iron (II) transport via ABC system
   ATP [cytosol] + Fe2+ [extracellular space] + Water [cytosol] => ADP [cytosol] + Fe2+ [cytosol] + proton [cytosol] + hydrogenphosphate [cytosol]
   Genes: OIW_RS15705

51. iron (III) transport via ABC system, EC 3.6.3.30
   ATP [cytosol] + Fe3+ [extracellular space] + Water [cytosol] => ADP [cytosol] + Fe3+ [cytosol] + proton [cytosol] + hydrogenphosphate [cytosol]

52. Ferrichrome transport via ABC module
   ATP [cytosol] + Ferrichrome [extracellular space] + Water [cytosol] => ADP [cytosol] + Ferrichrome [cytosol] + proton [cytosol] + hydrogenphosphate [cytosol]
   Genes: OIW_RS11280 and OIW_RS11295 and OIW_RS11285

53. formate transport in via proton symport
   Formate [extracellular space] + proton [extracellular space] <=> Formate [cytosol] + proton [cytosol]
   Genes: OIW_RS11180

54. D-fructose transport via PEP:Pyr PTS
   D-Fructose [extracellular space] + Phosphoenolpyruvate [cytosol] => D-Fructose 1-phosphate [cytosol] + Pyruvate [cytosol]
   Genes: (OIW_RS16860 or OIW_RS07045) and unknown gene and (OIW_RS16860 or OIW_RS07045) and OIW_RS17635 and (OIW_RS07045 or OIW_RS16860 or OIW_RS16855)

55. Transport of D-Fructose via Uniport
   D-Fructose [extracellular space] <=> D-Fructose [cytosol]

56. Galactitol transport via PEP:Pyr PTS
   galactitol [extracellular space] + Phosphoenolpyruvate [cytosol] => Galactitol 1-phosphate [cytosol] + Pyruvate [cytosol]
   Genes: unknown genes and OIW_RS17635 and unknown genes

57. D-galactose transport via ABC system, EC 3.6.3.17
   ATP [cytosol] + D-Galactose [extracellular space] + Water [cytosol] => ADP [cytosol] + D-Galactose [cytosol] + proton [cytosol] + hydrogenphosphate [cytosol]

58. Galactose Transport (Uniport)
   D-Galactose [extracellular space] <=> D-Galactose [cytosol]

59. D-Galactose Transport via Proton Symport
   D-Galactose [extracellular space] + 2 proton [extracellular space] => D-Galactose [cytosol] + 2 proton [cytosol]
   Genes: OIW_RS15495

60. D-glucosamine transport via PEP:Pyr PTS
   D-Glucosamine [extracellular space] + Phosphoenolpyruvate [cytosol] => D-Glucosamine 6-phosphate [cytosol] + Pyruvate [cytosol]
   Genes: OIW_RS17635 and unknown gene

61. gbbtn[c] ABC transport
   ATP [cytosol] + gamma-butyrobetaine [extracellular space] + Water [cytosol] => ADP [cytosol] + gamma-butyrobetaine [cytosol] + proton [cytosol] + hydrogenphosphate [cytosol]
   Genes: OIW_RS15685 and OIW_RS15690 and OIW_RS15685

62. D-glucose transport via ABC system, EC 3.6.3.17
   ATP [cytosol] + D-glucose [extracellular space] + Water [cytosol] => ADP [cytosol] + D-glucose [cytosol] + proton [cytosol] + hydrogenphosphate [cytosol]
   Genes: (OIW_RS16325 and OIW_RS16315 and OIW_RS16320) or OIW_RS15125

63. D-glucose transport via PEP:Pyr PTS
   D-glucose [extracellular space] + Phosphoenolpyruvate [cytosol] => D-Glucose 6-phosphate [cytosol] + Pyruvate [cytosol]
   Genes: (OIW_RS17635 and unknown genes or (OIW_RS10085 and OIW_RS10085)

64. L-glutamine transport via ABC system, EC 3.6.3.21
   ATP [cytosol] + L-glutamine [extracellular space] + Water [cytosol] => ADP [cytosol] + L-glutamine [cytosol] + proton [cytosol] + hydrogenphosphate [cytosol]
   Genes: unknown gene and OIW_RS06890 and OIW_RS08535

65. 4-aminobutyrate/glutamate antiport
   4-Aminobutanoate [cytosol] + L-glutamate [extracellular space] <=> 4-Aminobutanoate [extracellular space] + L-glutamate [cytosol]
   Genes: OIW_RS07705

66. Glycyl-L-asparagine transport via ABC system
   ATP [cytosol] + Glycyl-L-asparagine [extracellular space] + Water [cytosol] => ADP [cytosol] + Glycyl-L-asparagine [cytosol] + proton [cytosol] + hydrogenphosphate [cytosol]
   Genes: (OIW_RS11345 or OIW_RS15175) or (OIW_RS15185 or OIW_RS11335) or (OIW_RS11350 or OIW_RS15180) or (OIW_RS11330 or OIW_RS15200)

67. Glycyl-L-aspartate transport via ABC system
   ATP [cytosol] + Glycyl-L-aspartate [extracellular space] + Water [cytosol] => ADP [cytosol] + Glycyl-L-aspartate [cytosol] + proton [cytosol] + hydrogenphosphate [cytosol]
   Genes: (OIW_RS15175 or OIW_RS11345) or (OIW_RS11335 or OIW_RS15185) or (OIW_RS15180 or OIW_RS11350) or (OIW_RS11330 or OIW_RS15200)

68. Glycine betaine transport via ABC system
   ATP [cytosol] + glycine betaine [extracellular space] + Water [cytosol] => ADP [cytosol] + glycine betaine [cytosol] + proton [cytosol] + hydrogenphosphate [cytosol]
   Genes: (OIW_RS15685 and OIW_RS15690 and OIW_RS15685) or OIW_RS09130 or OIW_RS09135 or OIW_RS15690

69. Gly-Cys ABC transporter
   ATP [cytosol] + Gly-Cys [extracellular space] + Water [cytosol] => ADP [cytosol] + Gly-Cys [cytosol] + proton [cytosol] + hydrogenphosphate [cytosol]
   Genes: (OIW_RS11345 or OIW_RS15175) or (OIW_RS11335 or OIW_RS15185) or (OIW_RS15180 or OIW_RS11350) or (OIW_RS11330 or OIW_RS15200)

70. Glycerol Transport via Channel
   Glycerol [cytosol] <=> Glycerol [extracellular space]
   Genes: OIW_RS10230 or OIW_RS11225

71. Glycyl-L-glutamine transport via ABC system
   ATP [cytosol] + Glycyl-L-glutamine [extracellular space] + Water [cytosol] => ADP [cytosol] + Glycyl-L-glutamine [cytosol] + proton [cytosol] + hydrogenphosphate [cytosol]
   Genes: (OIW_RS11345 or OIW_RS15175) or (OIW_RS11335 or OIW_RS15185) or (OIW_RS15180 or OIW_RS11350) or (OIW_RS15200 or OIW_RS11330)

72. Glycyl-L-glutamate transport via ABC system
   ATP [cytosol] + Glycyl-L-glutamate [extracellular space] + Water [cytosol] => ADP [cytosol] + Glycyl-L-glutamate [cytosol] + proton [cytosol] + hydrogenphosphate [cytosol]
   Genes: (OIW_RS15175 or OIW_RS11345) or (OIW_RS11335 or OIW_RS15185) or (OIW_RS15180 or OIW_RS11350) or (OIW_RS15200 or OIW_RS11330)

73. Transport of Glycylleucine by the Apical Pept1 Amino Acid Transporters
   Glycylleucine [extracellular space] + proton [extracellular space] => Glycylleucine [cytosol] + proton [cytosol]
   Genes: (OIW_RS15175 or OIW_RS11345) or (OIW_RS11335 or OIW_RS15185) or (OIW_RS15180 or OIW_RS11350) or (OIW_RS11330 or OIW_RS15200)

74. Glycyl-L-methionine transport via ABC system
   ATP [cytosol] + Glycyl-L-methionine [extracellular space] + Water [cytosol] => ADP [cytosol] + Glycyl-L-methionine [cytosol] + proton [cytosol] + hydrogenphosphate [cytosol]
   Genes: (OIW_RS11345 or OIW_RS15175) or (OIW_RS11335 or OIW_RS15185) or (OIW_RS15180 or OIW_RS11350) or (OIW_RS15200 or OIW_RS11330)

75. Glycyl-L-phenylalanine transport via ABC system
   ATP [cytosol] + Glycylphenylalanine [extracellular space] + Water [cytosol] => ADP [cytosol] + Glycylphenylalanine [cytosol] + proton [cytosol] + hydrogenphosphate [cytosol]
   Genes: (OIW_RS15175 or OIW_RS11345) or (OIW_RS11335 or OIW_RS15185) or (OIW_RS15180 or OIW_RS11350) or (OIW_RS15200 or OIW_RS11330)

76. Glycyl-L-proline transport via ABC system
   ATP [cytosol] + Glycylproline [extracellular space] + Water [cytosol] => ADP [cytosol] + Glycylproline [cytosol] + proton [cytosol] + hydrogenphosphate [cytosol]
   Genes: (OIW_RS11345 or OIW_RS15175) or (OIW_RS15185 or OIW_RS11335) or (OIW_RS15180 or OIW_RS11350) or (OIW_RS11330 or OIW_RS15200)

77. Glycyl-L-tyrosine transport via ABC system
   ATP [cytosol] + Glycyl-L-tyrosine [extracellular space] + Water [cytosol] => ADP [cytosol] + Glycyl-L-tyrosine [cytosol] + proton [cytosol] + hydrogenphosphate [cytosol]
   Genes: (OIW_RS15175 or OIW_RS11345) or (OIW_RS15185 or OIW_RS11335) or (OIW_RS15180 or OIW_RS11350) or (OIW_RS11330 or OIW_RS15200)

78. Glycine Reversible Transport via Proton Symport
   Glycine [extracellular space] + proton [extracellular space] <=> Glycine [cytosol] + proton [cytosol]
   Genes: 1138910.3.1087_7.peg or 1138910.3.1710_7.peg

79. H2O Transport via Diffusion
   Water [extracellular space] <=> Water [cytosol]

80. Heme transport via ABC system, EC 3.6.3.41
   ATP [cytosol] + Water [cytosol] + Protoheme [extracellular space] => ADP [cytosol] + proton [cytosol] + Protoheme [cytosol] + hydrogenphosphate [cytosol]

81. Mercury (Hg+2) ABC transporter
   ATP [cytosol] + Water [cytosol] + Hg2+ [cytosol] => ADP [cytosol] + proton [cytosol] + Hg2+ [extracellular space] + hydrogenphosphate [cytosol]
   Genes: OIW_RS12805 or OIW_RS12810 or OIW_RS12835 or OIW_RS17935 or OIW_RS17995 or OIW_RS17950 or OIW_RS08715 or OIW_RS17775 or OIW_RS17985

82. Transport of L-Histidine by Y+ Transporter
   L-histidine [cytosol] <=> L-histidine [extracellular space]
   Genes: 1138910.3.1852_16.peg

83. Hydroxymethylpyrimidine transport via ABC
   4-Amino-5-hydroxymethyl-2-methylpyrimidine [extracellular space] + ATP [cytosol] + Water [cytosol] => 4-Amino-5-hydroxymethyl-2-methylpyrimidine [cytosol] + ADP [cytosol] + proton [cytosol] + hydrogenphosphate [cytosol]
   Genes: 1138910.3.440.peg

84. Hypoxanthine Transport
   Hypoxanthine [extracellular space] <=> Hypoxanthine [cytosol]
   Genes: OIW_RS10295 or OIW_RS17805

85. L-isoleucine reversible transport via proton symport
   proton [extracellular space] + L-isoleucine [extracellular space] <=> proton [cytosol] + L-isoleucine [cytosol]
   Genes: OIW_RS13055 or OIW_RS11100

86. Transport of L-Isoleucine  via Sodium Symport
   L-isoleucine [extracellular space] + Sodium [extracellular space] => L-isoleucine [cytosol] + Sodium [cytosol]
   Genes: 1138910.3.1089_27.peg

87. Lactulose transport via proton symport
   proton [extracellular space] + Lactulose [extracellular space] <=> proton [cytosol] + Lactulose [cytosol]

88. lactose transport via ABC system (import)
   ATP [cytosol] + Water [cytosol] + Lactose [extracellular space] => ADP [cytosol] + proton [cytosol] + Lactose [cytosol] + hydrogenphosphate [cytosol]

89. L-leucine reversible transport via proton symport
   proton [extracellular space] + L-leucine [extracellular space] <=> proton [cytosol] + L-leucine [cytosol]
   Genes: OIW_RS13055 or OIW_RS11100

90. Transport of L-Leucine via Sodium Symport
   L-leucine [extracellular space] + Sodium [extracellular space] => L-leucine [cytosol] + Sodium [cytosol]
   Genes: 1138910.3.1089_27.peg

91. L-lysine reversible transport via proton symport
   proton [extracellular space] + L-lysine [extracellular space] <=> proton [cytosol] + L-lysine [cytosol]
   Genes: 1138910.3.1085_23_24.peg or 1138910.3.1085_23_24.peg or 1138910.3.1086_25.peg

92. L-Lactate Reversible Transport via Proton Symport
   proton [extracellular space] + L-lactate [extracellular space] <=> proton [cytosol] + L-lactate [cytosol]

93. maltohexaose transport via ABC system
   ATP [cytosol] + Water [cytosol] + Maltohexaose [extracellular space] => ADP [cytosol] + proton [cytosol] + Maltohexaose [cytosol] + hydrogenphosphate [cytosol]
   Genes: (OIW_RS07845 or OIW_RS18485 or OIW_RS18490) or (OIW_RS15520 or OIW_RS07850) or OIW_RS07840

94. Maltotriose transport via ABC system, EC 3.6.3
   ATP [cytosol] + Water [cytosol] + maltotriose [extracellular space] => ADP [cytosol] + proton [cytosol] + maltotriose [cytosol] + hydrogenphosphate [cytosol]
   Genes: OIW_RS07840 and (OIW_RS15520 or OIW_RS07850) and unknown gene and (OIW_RS18490 or OIW_RS18485 or OIW_RS07845)

95. maltose transport via ABC system, EC 3.6.3.19
   ATP [cytosol] + Water [cytosol] + Maltose [extracellular space] => ADP [cytosol] + proton [cytosol] + Maltose [cytosol] + hydrogenphosphate [cytosol]
   Genes: (OIW_RS16325 and OIW_RS16315 and OIW_RS16320) or OIW_RS15125 or (OIW_RS07840 and (OIW_RS15520 or OIW_RS07850) and (OIW_RS18485 or OIW_RS18490 or OIW_RS07845))

96. maltose transport via PEP:Pyr PTS
   Maltose [extracellular space] + Phosphoenolpyruvate [cytosol] => Maltose 6-phosphate [cytosol] + Pyruvate [cytosol]
   Genes: unknown gene and OIW_RS10085 and OIW_RS10085 and OIW_RS17635

97. mannotriose transport via ABC transporter
   ATP [cytosol] + Water [cytosol] + mannotriose (beta-1,4) [extracellular space] => ADP [cytosol] + proton [cytosol] + mannotriose (beta-1,4) [cytosol] + hydrogenphosphate [cytosol]

98. mannose transport via ABC transporter
   ATP [cytosol] + Water [cytosol] + D-Mannose [extracellular space] => ADP [cytosol] + proton [cytosol] + D-Mannose [cytosol] + hydrogenphosphate [cytosol]

99. D-mannose transport via PEP:Pyr PTS
   D-Mannose [extracellular space] + Phosphoenolpyruvate [cytosol] => D-Mannose 6-phosphate [cytosol] + Pyruvate [cytosol]
   Genes: (OIW_RS15070 or OIW_RS17095) or (unknown gene and (OIW_RS17085 or OIW_RS15085) and (OIW_RS15075 or OIW_RS17090) and (OIW_RS15080 or OIW_RS17085 or OIW_RS17080) and OIW_RS17635)

100. L-methionyl-L-alanine transport via ABC system
   ATP [cytosol] + Water [cytosol] + L-methionyl-L-alanine [extracellular space] => ADP [cytosol] + proton [cytosol] + L-methionyl-L-alanine [cytosol] + hydrogenphosphate [cytosol]
   Genes: (OIW_RS15175 or OIW_RS11345) or (OIW_RS15185 or OIW_RS11335) or (OIW_RS15180 or OIW_RS11350) or (OIW_RS11330 or OIW_RS15200)

101. D-methionine transport via ABC system
   ATP [cytosol] + Water [cytosol] + D-Methionine [extracellular space] => ADP [cytosol] + proton [cytosol] + D-Methionine [cytosol] + hydrogenphosphate [cytosol]
   Genes: (OIW_RS14120 or OIW_RS14445) and (OIW_RS14440 or OIW_RS14115) and unknown gene

102. L-methionine S-oxide transport via ABC system
   ATP [cytosol] + Water [cytosol] + L-Methionine Sulfoxide [extracellular space] => ADP [cytosol] + proton [cytosol] + L-Methionine Sulfoxide [cytosol] + hydrogenphosphate [cytosol]
   Genes: unknown gene and (OIW_RS14440 or OIW_RS14115) and (OIW_RS14445 or OIW_RS14120)

103. L-methionine R-oxide transport via ABC system
   ATP [cytosol] + Water [cytosol] + L-methionine-R-sulfoxide [extracellular space] => ADP [cytosol] + proton [cytosol] + L-methionine-R-sulfoxide [cytosol] + hydrogenphosphate [cytosol]
   Genes: unknown gene and (OIW_RS14120 or OIW_RS14445) and (OIW_RS14115 or OIW_RS14440)

104. L-methionine transport via ABC system
   ATP [cytosol] + Water [cytosol] + L-methionine [extracellular space] => ADP [cytosol] + proton [cytosol] + L-methionine [cytosol] + hydrogenphosphate [cytosol]
   Genes: 1138910.3.1271_23.peg or 1138910.3.1716_25.peg or 1138910.3.1717_24.peg or 1138910.3.1718_23.peg or 1138910.3.1786_25.peg or 1138910.3.1787_24.peg or 1138910.3.1788_23.peg

105. Menaquinone Secretion/ Uptake (Menaquinone 8)
   Menaquinone 8 [cytosol] <=> Menaquinone 8 [extracellular space]

106. mannitol transport via PEP:Pyr PTS
   D-Mannitol [extracellular space] + Phosphoenolpyruvate [cytosol] => D-Mannitol 1-phosphate [cytosol] + Pyruvate [cytosol]
   Genes: (OIW_RS15390 or OIW_RS10355 or OIW_RS15370) and (OIW_RS15375 or OIW_RS15400) and OIW_RS17635 and (OIW_RS15375 or OIW_RS15400) and unknown gene

107. manganese transport via ABC system, EC 3.6.3.35
   ATP [cytosol] + Water [cytosol] + Mn2+ [extracellular space] => ADP [cytosol] + proton [cytosol] + Mn2+ [cytosol] + hydrogenphosphate [cytosol]
   Genes: OIW_RS14745 and OIW_RS14740 and OIW_RS14750 and unknown gene

108. manganese transport in via proton symport
   proton [extracellular space] + Mn2+ [extracellular space] => proton [cytosol] + Mn2+ [cytosol]
   Genes: OIW_RS13135

109. Menaquinone 7 secretion
   Menaquinone 7 [cytosol] => Menaquinone 7 [extracellular space]

110. Nicotinic acid transport in via ABC transporter
   ATP [cytosol] + Water [cytosol] + Nicotinate [extracellular space] => ADP [cytosol] + proton [cytosol] + Nicotinate [cytosol] + hydrogenphosphate [cytosol]
   Genes: 1138910.3.1929.peg

111. Sodium Proton Antiporter (H:Na Is 1:1)
   proton [extracellular space] + Sodium [cytosol] <=> proton [cytosol] + Sodium [extracellular space]
   Genes: (OIW_RS09345 or OIW_RS07760) or (unknown gene and (OIW_RS07760 or OIW_RS09345))

112. Transport of Ammonium ion, EC 3.2.1.18
   Ammonium [extracellular space] <=> Ammonium [cytosol]

113. O2 transport in via diffusion
   O2 [extracellular space] => O2 [cytosol]

114. Lead (Pb+2) ABC transporter
   ATP [cytosol] + Water [cytosol] + Lead [cytosol] => ADP [cytosol] + proton [cytosol] + Lead [extracellular space] + hydrogenphosphate [cytosol]
   Genes: OIW_RS12805 or OIW_RS12810 or OIW_RS12835 or OIW_RS17935 or OIW_RS17995 or OIW_RS08715 or OIW_RS17950 or OIW_RS17985 or OIW_RS17775

115. phosphate transport via ABC system, EC 3.6.3.27
   ATP [cytosol] + Water [cytosol] + hydrogenphosphate [extracellular space] => ADP [cytosol] + proton [cytosol] + 2 hydrogenphosphate [cytosol]
   Genes: (OIW_RS13240 or OIW_RS13235) and OIW_RS13250 and OIW_RS13245 and (OIW_RS05965 or OIW_RS13255)

116. Pantothenate transport via ECF transporter
   ATP [cytosol] + Water [cytosol] + (R)-Pantothenate [extracellular space] => ADP [cytosol] + proton [cytosol] + hydrogenphosphate [cytosol] + (R)-Pantothenate [cytosol]
   Genes: 1138910.3.1661.peg or 1138910.3.504.peg

117. L-proline transport via ABC system
   ATP [cytosol] + Water [cytosol] + L-proline [extracellular space] => ADP [cytosol] + proton [cytosol] + hydrogenphosphate [cytosol] + L-proline [cytosol]
   Genes: OIW_RS09130 or OIW_RS09135

118. Putrescine-ABC transport, EC 3.6.3.31
   ATP [cytosol] + Water [cytosol] + Putrescine [extracellular space] => ADP [cytosol] + proton [cytosol] + hydrogenphosphate [cytosol] + Putrescine [cytosol]
   Genes: unknown genes and OIW_RS13840 and OIW_RS13835 and OIW_RS13830 and unknown gene and OIW_RS13825

119. Ubiquinone-8 uptake via ABC transporter
   ATP [cytosol] + Water [cytosol] + Ubiquinone-8 [extracellular space] => ADP [cytosol] + proton [cytosol] + hydrogenphosphate [cytosol] + Ubiquinone-8 [cytosol]

120. riboflavin transport in via proton symport reversible
   proton [extracellular space] + Riboflavin [extracellular space] <=> proton [cytosol] + Riboflavin [cytosol]
   Genes: OIW_RS09445

121. Riboflavin Transport (ATP Dependent)
   ATP [cytosol] + Water [cytosol] + Riboflavin [extracellular space] => ADP [cytosol] + proton [cytosol] + hydrogenphosphate [cytosol] + Riboflavin [cytosol]
   Genes: 1138910.3.752.peg

122. salicin transport via PEP:Pyr PTS
   Phosphoenolpyruvate [cytosol] + Salicin [extracellular space] => Pyruvate [cytosol] + Salicin 6-phosphate [cytosol]
   Genes: OIW_RS17635 and (OIW_RS10275 or OIW_RS14210 or OIW_RS13110) and (OIW_RS13110 or OIW_RS14210 or OIW_RS10275) and (OIW_RS14210 or OIW_RS10275 or OIW_RS13110) and unknown gene

123. D sorbitol transport via PEPPyr PTS
   Phosphoenolpyruvate [cytosol] + D-glucitol [extracellular space] => Pyruvate [cytosol] + D-Sorbitol 6-phosphate [cytosol]
   Genes: OIW_RS07495 and OIW_RS17635 and OIW_RS07500 and unknown gene and (OIW_RS15450 or OIW_RS07505)

124. L-serine reversible transport via proton symport
   proton [extracellular space] + L-serine [extracellular space] <=> proton [cytosol] + L-serine [cytosol]
   Genes: OIW_RS11090

125. Siroheme transport via ABC system
   ATP [cytosol] + Water [cytosol] + Siroheme [extracellular space] => ADP [cytosol] + proton [cytosol] + hydrogenphosphate [cytosol] + Siroheme [cytosol]

126. sulfate transport in via proton symport
   proton [extracellular space] + sulfate [extracellular space] <=> proton [cytosol] + sulfate [cytosol]
   Genes: OIW_RS17050

127. spermidine transport via ABC system, EC 3.6.3.31
   ATP [cytosol] + Water [cytosol] + Spermidine [extracellular space] => ADP [cytosol] + proton [cytosol] + hydrogenphosphate [cytosol] + Spermidine [cytosol]
   Genes: OIW_RS13835 and OIW_RS13830 and unknown gene and OIW_RS13825 and unknown gene and OIW_RS13840 and unknown gene

128. succinate transport via proton symport
   proton [extracellular space] + Succinate [extracellular space] <=> proton [cytosol] + Succinate [cytosol]

129. sucrose transport via PEP:Pyr PTS, EC 2.7.1.69
   Phosphoenolpyruvate [cytosol] + Sucrose [extracellular space] => Pyruvate [cytosol] + Sucrose 6-phosphate [cytosol]
   Genes: (OIW_RS16600 or OIW_RS14055) and OIW_RS17635 and (OIW_RS14055 or OIW_RS16600) and unknown gene

130. thiamine transport via ABC system
   ATP [cytosol] + Water [cytosol] + Thiamin [extracellular space] => ADP [cytosol] + proton [cytosol] + hydrogenphosphate [cytosol] + Thiamin [cytosol]
   Genes: 1138910.3.684_25.peg or 1138910.3.685_23.peg or 1138910.3.686_24.peg

131. L-threonine reversible transport via proton symport
   proton [extracellular space] + L-threonine [extracellular space] <=> proton [cytosol] + L-threonine [cytosol]

132. trehalose transport via PEP:Pyr PTS, EC 2.7.1.69
   Phosphoenolpyruvate [cytosol] + Trehalose [extracellular space] => Pyruvate [cytosol] + alpha,alpha-Trehalose 6-phosphate [cytosol]
   Genes: unknown gene and OIW_RS11140 and OIW_RS11140 and OIW_RS17635

133. L-tryptophan reversible transport via proton symport
   proton [extracellular space] + L-tryptophan [extracellular space] <=> proton [cytosol] + L-tryptophan [cytosol]

134. Tyramine transport in via proton symport reversible
   proton [extracellular space] + Tyramine [extracellular space] <=> proton [cytosol] + Tyramine [cytosol]

135. L-tyrosine reversible transport via proton symport
   proton [extracellular space] + L-tyrosine [extracellular space] <=> proton [cytosol] + L-tyrosine [cytosol]
   Genes: 1138910.3.875.peg

136. uracil transport in via proton symport
   proton [extracellular space] + uracil [extracellular space] => proton [cytosol] + uracil [cytosol]
   Genes: OIW_RS08225

137. L-valine reversible transport via proton symport
   proton [extracellular space] + L-valine [extracellular space] <=> proton [cytosol] + L-valine [cytosol]
   Genes: OIW_RS11100 or OIW_RS13055

138. L-Valine Transport in via Sodium Symport
   Sodium [extracellular space] + L-valine [extracellular space] => Sodium [cytosol] + L-valine [cytosol]
   Genes: 1138910.3.1089_27.peg

139. xanthine transport in via proton symport
   proton [extracellular space] + Xanthine [extracellular space] => proton [cytosol] + Xanthine [cytosol]
   Genes: 1138910.3.653.peg

140. D-Xylose Reversible Transport
   aldehydo-D-xylose [extracellular space] <=> aldehydo-D-xylose [cytosol]
   Genes: OIW_RS15495

141. Major Facilitator(MFS) TCDB:2.A.1.14.6
   Chloride [extracellular space] <=> Chloride [cytosol]
   Genes: OIW_RS12905

142. 7-Aminoclonazepam transport, reversible, hypothetical reaction
   7-Aminoclonazepam [extracellular space] <=> 7-Aminoclonazepam [cytosol]

143. 7-Amino Nitrozepam transport, reversible, hypothetical reaction
   7-Amino Nitrozepam [extracellular space] <=> 7-Amino Nitrozepam [cytosol]

144. Chloramphenicol transport, reversible, hypothetical reaction
   Chloramphenicol [extracellular space] <=> Chloramphenicol [cytosol]

145. Clonazepam transport, reversible, hypothetical reaction
   Clonazepam [extracellular space] <=> Clonazepam [cytosol]

146. Transport of 1,4-Dihydroxy-2-naphthoate, hypothetical reaction
   1,4-Dihydroxy-2-naphthoate [extracellular space] <=> 1,4-Dihydroxy-2-naphthoate [cytosol]

147. Nitrosochloramphenicol transport, reversible, hypothetical reaction
   Nitrosochloramphenicol [extracellular space] <=> Nitrosochloramphenicol [cytosol]

148. Nitrazepam transport, reversible, hypothetical reaction
   Nitrazepam, Benzalin, Neozepam [extracellular space] <=> Nitrazepam, Benzalin, Neozepam [cytosol]

149. Copper transport via ABC system, EC 3.6.3.4
   ATP [cytosol] + Cu2+ [extracellular space] + Water [cytosol] => ADP [cytosol] + Cu2+ [cytosol] + proton [cytosol] + hydrogenphosphate [cytosol]
   Genes: OIW_RS08715 or OIW_RS17950 or OIW_RS17995 or OIW_RS17985 or OIW_RS17775 or OIW_RS18070 or OIW_RS12810 or OIW_RS12805 or OIW_RS17935 or OIW_RS12835

150. Copper export via ATPase, EC 3.6.3, 3.6.3.4
   ATP [cytosol] + Cu2+ [cytosol] + Water [cytosol] => ADP [cytosol] + Cu2+ [extracellular space] + proton [cytosol] + hydrogenphosphate [cytosol]
   Genes: OIW_RS12805 or OIW_RS12810 or OIW_RS18070 or OIW_RS17935 or OIW_RS12835 or OIW_RS17950 or OIW_RS08715 or OIW_RS17995 or OIW_RS17775 or OIW_RS17985

151. Folate Transport by ABCa11
   ATP [cytosol] + Folate [cytosol] + Water [cytosol] => ADP [cytosol] + Folate [extracellular space] + proton [cytosol] + hydrogenphosphate [cytosol]
   Genes: 1138910.3.1158_26.peg or 1138910.3.1159_27.peg or 1138910.3.1160_27.peg or 1138910.3.1926_25.peg or 1138910.3.718_25.peg or 1138910.3.720_25.peg

152. Folate Transport via Proton Symport
   Folate [extracellular space] + proton [extracellular space] <=> Folate [cytosol] + proton [cytosol]

153. magnesium transport via ABC system, EC 3.6.3.2
   ATP [cytosol] + Water [cytosol] + magnesium [extracellular space] => ADP [cytosol] + proton [cytosol] + magnesium [cytosol] + hydrogenphosphate [cytosol]

154. magnesium transport in/out via permease (no H+)
   magnesium [cytosol] <=> magnesium [extracellular space]
   Genes: OIW_RS17165

155. D-ribose transport out via ABC system
   ATP [cytosol] + Water [cytosol] + D-ribose [cytosol] => ADP [cytosol] + proton [cytosol] + hydrogenphosphate [cytosol] + D-ribose [extracellular space]
   Genes: unknown gene and OIW_RS09930 and unknown genes

156. D-ribose transport via ABC system, EC 3.6.3.17
   ATP [cytosol] + Water [cytosol] + D-ribose [extracellular space] => ADP [cytosol] + proton [cytosol] + hydrogenphosphate [cytosol] + D-ribose [cytosol]
   Genes: unknown genes and OIW_RS09930 and unknown gene

Subsystem: Transport, extracellular